iFap484.V01.00 (beatrizgj/MDPbiomeGEM): Pyruvate metabolism
Organism: an organism or community that the file does not name
5 reactions and 5 genes.
The model file names no subsystems; reactions are grouped by the subsystem or pathway that their identifiers have in BiGG, VMH, KEGG or MetaCyc, so a group may be only a fragment of its pathway.

1. oxaloacetate decarboxylase, EC 1.1.1.38, 1.1.1.40, 4.1.1.3
   Oxaloacetate_C4H4O5 + H+ → CO2_CO2 + Pyruvate_C3H4O3  (cytosol)
   Genes: FAEPRAA2165_01390 and FAEPRAA2165_01538

2. pyruvate formate lyase, EC 2.3.1.54
   Coenzyme A_C21H36N7O16P3S + Pyruvate_C3H4O3 → Acetyl-CoA_C23H38N7O17P3S + Formate_CH2O2  (cytosol)
   Genes: FAEPRAA2165_02890

3. phosphotransacetylase, EC 2.3.1.8
   Acetyl-CoA_C23H38N7O17P3S + Phosphate_H3O4P ⇌ Coenzyme A_C21H36N7O16P3S + Acetyl phosphate_C2H5O5P  (cytosol)
   Genes: FAEPRAA2165_01225

4. acetaldehyde dehydrogenase (acetylating), EC 1.2.1.10
   NAD+_C21H27N7O14P2 + Coenzyme A_C21H36N7O16P3S + Acetaldehyde_C2H4O ⇌ NADH_C21H29N7O14P2 + Acetyl-CoA_C23H38N7O17P3S + H+  (cytosol)

5. acetate kinase, EC 2.7.2.1, 2.7.2.15
   Acetyl phosphate_C2H5O5P + ADP_C10H15N5O10P2 → Acetate_C2H4O2 + ATP_C10H16N5O13P3  (cytosol)
   Genes: FAEPRAA2165_02497